GCA_000018045.1 (dienerlab/2026_strain_course): 6-hydroxymethyl-dihydropterin diphosphate biosynthesis IV (Plasmodium)
Organism: an organism or community that the file does not name
7 reactions and 3 genes.

1. GTP 7,8-8,9-dihydrolase (rxn00299_c0), EC 3.5.4.16
   H2O + GTP → 2 H+ + Formate + 7,8-Dihydroneopterin 3'-triphosphate  (cytosol)
   Genes: CP000822_1_527 or CP000822_1_785

2. formamidopyrimidine nucleoside triphosphate amidohydrolase (rxn03419_c0), EC 3.5.4.16
   H2O + Formamidopyrimidine nucleoside triphosphate ⇌ H+ + Formate + 2,5-Diaminopyrimidine nucleoside triphosphate  (cytosol)
   Genes: CP000822_1_527 or CP000822_1_785

3. 2,5-Diaminopyrimidine nucleoside triphosphate mutase (rxn03421_c0), EC 3.5.4.16
   2,5-Diaminopyrimidine nucleoside triphosphate ⇌ 2,5-Diamino-6-(5'-triphosphoryl-3',4'-trihydroxy-2'-oxopentyl)- amino-4-oxopyrimidine  (cytosol)
   Genes: CP000822_1_527 or CP000822_1_785

4. 2-Amino-4-hydroxy-6-(erythro-1,2,3-trihydroxypropyl) dihydropteridine triphosphate hydrolase (rxn03174_c0), EC 3.5.4.16
   2,5-Diamino-6-(5'-triphosphoryl-3',4'-trihydroxy-2'-oxopentyl)- amino-4-oxopyrimidine → H2O + 7,8-Dihydroneopterin 3'-triphosphate  (cytosol)
   Genes: CP000822_1_527 or CP000822_1_785

5. GTP 8,9-hydrolase (rxn00302_c0), EC 3.5.4.16
   H2O + GTP → H+ + Formamidopyrimidine nucleoside triphosphate  (cytosol)
   Genes: CP000822_1_527 or CP000822_1_785

6. ATP:2-amino-4-hydroxy-6-hydroxymethyl-7,8-dihydropteridine 6'-pyrophosphotransferase (rxn02503_c0), EC 2.7.6.3
   ATP + 6-hydroxymethyl dihydropterin → H+ + AMP + 2-Amino-4-hydroxy-6-hydroxymethyl-7-8-dihydropteridinediphosphate  (cytosol)
   Genes: CP000822_1_2683

7. 2-amino-4-hydroxy-6-hydroxymethyldihydropteridine diphosphokinase (rxn45543_c0), EC 2.7.6.3
   ATP + 2-amino-6-[1-hydroxyethyl]-7-methyl-7,8-dihydropterin → 2 H+ + AMP + [1-(2-amino-7-methyl-4-oxo-7,8-dihydro-3H-pteridin-6-yl)]ethyl diphosphate  (cytosol)
   Genes: CP000822_1_2683

Genes: CP000822_1_527, CP000822_1_785, CP000822_1_2683